Inositol Phosphate Metabolism in Streptomyces coelicolor A3(2)
Subsystem of sco_target_model_sco (kaist-sbml/gem), a genome-scale metabolic model of Streptomyces coelicolor A3(2). It holds 7 reactions and 10 genes.

- NAD+ + myo-Inositol → 2-Inosose + NADH + H+ in the cytoplasm. inositol 2-dehydrogenase (EC 1.1.1.18), encoded by SCO6255 or SCO6984 or SCO7254.
- 2-Inosose ⇌ H2O + 3,5/4-trihydroxycyclohexa-1,2-dione in the cytoplasm. inosose 2,3-dehydratase, encoded by SCO6982.
- 3,5/4-trihydroxycyclohexa-1,2-dione + H2O ⇌ 5-Deoxy glucuronic acid + H+ in the cytoplasm. 3D-(3,5/4)-trihydroxycyclohexane-1,2-dione hydrolase, encoded by SCO6975 or SCO5512.
- 5-Deoxy glucuronic acid ⇌ 2-Deoxy-5-keto-D-gluconic acid in the cytoplasm. 5-Deoxy glucuronate isomerase, encoded by SCO6976.
- 2-Deoxy-5-keto-D-gluconic acid + ATP → 5-dehydro-2-deoxy-D-gluconate 6-phosphate + H+ + ADP in the cytoplasm. 5-dehydro-2-deoxygluconokinase, encoded by SCO6978.
- D-Glucose 6-phosphate → 1D-myo-Inositol 1-phosphate in the cytoplasm. myo-Inositol-1-phosphate synthase (EC 5.5.1.4), encoded by SCO3243 or SCO6573 or SCO3243 or SCO6573.
- D-Glucose 6-phosphate → 1L-myo-Inositol 1-phosphate in the cytoplasm. myo-Inositol-1-phosphate synthase, encoded by SCO3243 or SCO6573 or SCO3243 or SCO6573.